One subsystem of Path2Models BMID000000141116, a genome-scale metabolic model of Thermotoga neapolitana (strain ATCC 49049 / DSM 4359 / NS-E): 2 reactions and 3 genes.
The model assigns no subsystems; reactions are grouped by the KEGG pathway of their KEGG reaction, so a group may be only a fragment of its pathway. Arrows are two-way because the pipeline did not curate directions.

- H2O + cis-beta-D-glucosyl-2-hydroxycinnamate ⇌ cis-2-coumarate + D-glucopyranose in the intracellular. beta-D-Glucosyl-2-coumarinate glucohydrolase (EC 3.2.1.21), encoded by CTN_0616 or CTN_0670 or CTN_0782. KEGG R04998.
- H2O + coumarin ⇌ H(+) + cis-2-coumarate in the intracellular. R04999, no gene assigned. KEGG R04999.

Genes: CTN_0616, CTN_0670, CTN_0782

Subsystem: Phenylpropanoid biosynthesis